Cardiolipin Biosynthesis CL(18:0/20:4(5Z,8Z,11Z,14Z)/16:1(9Z)/16:1(9Z)) (SMP0069700, PW070714)

Organism: Mus musculus
Category: Metabolic

Summary
Cardiolipin (CL) is an important component of the inner mitochondrial membrane where it constitutes about 20% of the total lipid composition. It is essential for the optimal function of numerous enzymes that are involved in mitochondrial energy metabolism (Wikipedia). Cardiolipin biosynthesis occurs mainly in the mitochondria, but there also exists an alternative synthesis route for CDP-diacylglycerol that takes place in the endoplasmic reticulum. This second route may supplement this pathway. All membrane-localized enzymes are coloured dark green in the image. First, dihydroxyacetone phosphate (or glycerone phosphate) from glycolysis is used by the cytosolic enzyme glycerol-3-phosphate dehydrogenase [NAD(+)] to synthesize sn-glycerol 3-phosphate. Second, the mitochondrial outer membrane enzyme glycerol-3-phosphate acyltransferase esterifies an acyl-group to the sn-1 position of sn-glycerol 3-phosphate to form 1-acyl-sn-glycerol 3-phosphate (lysophosphatidic acid or LPA). Third, the enzyme 1-acyl-sn-glycerol-3-phosphate acyltransferase converts LPA into phosphatidic acid (PA or 1,2-diacyl-sn-glycerol 3-phosphate) by esterifying an acyl-group to the sn-2 position of the glycerol backbone. PA is then transferred to the inner mitochondrial membrane to continue cardiolipin synthesis. Fourth, magnesium-dependent phosphatidate cytidylyltransferase catalyzes the conversion of PA into CDP-diacylglycerol. Fifth, CDP-diacylglycerol--glycerol-3-phosphate 3-phosphatidyltransferase synthesizes phosphatidylglycerophosphate (PGP). Sixth, phosphatidylglycerophosphatase and protein-tyrosine phosphatase dephosphorylates PGP to form phosphatidylglycerol (PG). Last, cardiolipin synthase catalyzes the synthesis of cardiolipin by transferring a phosphatidyl group from a second CDP-diacylglycerol to PG. It requires a divalent metal cation cofactor.

Reactions
1. NADH + Dihydroxyacetone phosphate + Hydrogen Ion => NAD + Glycerol 3-phosphate; enzyme: Glycerol-3-phosphate dehydrogenase [NAD(+)], cytoplasmic (Gpd1)
2. Stearoyl-CoA + Glycerol 3-phosphate => Coenzyme A + LPA(18:0/0:0); enzyme: Glycerol-3-phosphate acyltransferase 1, mitochondrial (Gpam)
3. LPA(18:0/0:0) + Arachidonyl-CoA => Coenzyme A + PA(18:0/20:4(5Z,8Z,11Z,14Z)); enzyme: 1-acyl-sn-glycerol-3-phosphate acyltransferase epsilon (Agpat5)
4. Transport: PA(18:0/20:4(5Z,8Z,11Z,14Z)) [Mitochondrial Outer Membrane] => PA(18:0/20:4(5Z,8Z,11Z,14Z)) [Mitochondrial Inner Membrane]
5. Cytidine triphosphate + PA(18:0/20:4(5Z,8Z,11Z,14Z)) => CDP-DG(18:0/20:4(5Z,8Z,11Z,14Z)) + Pyrophosphate; enzyme: Phosphatidate cytidylyltransferase 2 (Cds2); EC 2.7.7.41
6. CDP-DG(18:0/20:4(5Z,8Z,11Z,14Z)) + Glycerol 3-phosphate => PGP(18:0/20:4(5Z,8Z,11Z,14Z)) + Cytidine monophosphate; enzyme: CDP-diacylglycerol--glycerol-3-phosphate 3-phosphatidyltransferase, mitochondrial (Pgs1); EC 2.7.8.5
7. PGP(18:0/20:4(5Z,8Z,11Z,14Z)) + Water => PG(18:0/20:4(5Z,8Z,11Z,14Z)) + Phosphate; enzyme: Phosphatidylglycerophosphatase and protein-tyrosine phosphatase 1 (Ptpmt1)
8. PG(18:0/20:4(5Z,8Z,11Z,14Z)) + CDP-DG(16:1(9Z)/16:1(9Z)) => Cytidine monophosphate + CL(18:0/20:4(5Z,8Z,11Z,14Z)/16:1(9Z)/16:1(9Z)); enzyme: Cardiolipin synthase (CMP-forming) (Crls1)

Linked pathways
Glycolysis via Dihydroxyacetone phosphate

Proteins
Glycerol-3-phosphate acyltransferase 1, mitochondrial (Gpam, Q61586); Phosphatidylglycerophosphatase and protein-tyrosine phosphatase 1 (Ptpmt1, Q66GT5); CDP-diacylglycerol--glycerol-3-phosphate 3-phosphatidyltransferase, mitochondrial (Pgs1, Q8BHF7); Phosphatidate cytidylyltransferase 2 (Cds2, Q99L43); 1-acyl-sn-glycerol-3-phosphate acyltransferase epsilon (Agpat5, Q9D1E8); Cardiolipin synthase (CMP-forming) (Crls1, Q80ZM8); Glycerol-3-phosphate dehydrogenase [NAD(+)], cytoplasmic (Gpd1, P13707)

Metabolites
Arachidonyl-CoA; CDP-DG(16:1(9Z)/16:1(9Z)); CDP-DG(18:0/20:4(5Z,8Z,11Z,14Z)); CL(18:0/20:4(5Z,8Z,11Z,14Z)/16:1(9Z)/16:1(9Z)); Coenzyme A; Cytidine monophosphate; Cytidine triphosphate; Dihydroxyacetone phosphate; Glycerol 3-phosphate; Hydrogen Ion; LPA(18:0/0:0); NAD; NADH; PA(18:0/20:4(5Z,8Z,11Z,14Z)); PG(18:0/20:4(5Z,8Z,11Z,14Z)); PGP(18:0/20:4(5Z,8Z,11Z,14Z)); Phosphate; Pyrophosphate; Stearoyl-CoA; Water